# Cardiolipin Biosynthesis CL(18:1(11Z)/20:1(13Z)/22:1(13Z)/22:1(13Z)) (SMP0081897, PW082913)

Organism: Arabidopsis thaliana
Category: Metabolite Pathway / Metabolic

## Summary
Cardiolipin (CL) is an important component of the inner mitochondrial membrane, and it is essential for the optimal function of numerous enzymes that are involved in mitochondrial energy metabolism (Wikipedia). Cardiolipin biosynthesis occurs mainly in the mitochondria. All membrane-localized enzymes are coloured dark green in the image. First, dihydroxyacetone phosphate (or glycerone phosphate) from glycolysis is used by the chloroplastic enzyme glycerol-3-phosphate dehydrogenase [NAD(+)] to synthesize sn-glycerol 3-phosphate. Second, the mitochondrial enzyme glycerol-3-phosphate acyltransferase esterifies an acyl-group to the sn-1 position of sn-glycerol 3-phosphate to form 1-acyl-sn-glycerol 3-phosphate (lysophosphatidic acid or LPA). Third, the enzyme 1-acyl-sn-glycerol-3-phosphate acyltransferase converts LPA into phosphatidic acid (PA or 1,2-diacyl-sn-glycerol 3-phosphate) by esterifying an acyl-group to the sn-2 position of the glycerol backbone. PA is then transferred to the inner mitochondrial membrane to continue cardiolipin synthesis. Fourth, magnesium-dependent phosphatidate cytidylyltransferase catalyzes the conversion of PA into CDP-diacylglycerol. Fifth, CDP-diacylglycerol--glycerol-3-phosphate 3-phosphatidyltransferase synthesizes phosphatidylglycerophosphate (PGP). Sixth, phosphatidylglycerophosphatase and protein-tyrosine phosphatase dephosphorylates PGP to form phosphatidylglycerol (PG). Last, cardiolipin synthase catalyzes the synthesis of cardiolipin by transferring a phosphatidyl group from a second CDP-diacylglycerol to PG. It requires a divalent metal cation cofactor.

## Proteins
Cardiolipin synthase (CMP-forming), mitochondrial (CLS, Q93YW7); Phosphatidate cytidylyltransferase 1 (CDS1, O04928); 1-acyl-sn-glycerol-3-phosphate acyltransferase 3 (LPAT3, Q9SYC8); Putative dual specificity protein phosphatase DSP8 (AT2G35680, Q9ZQP1); glycerol-3-phosphate acyltransferase 1 (GPAT1, Q9SHJ5); CDP-diacylglycerol--glycerol-3-phosphate 3-phosphatidyltransferase 1, chloroplastic (PGP1, O80952); Glycerol-3-phosphate dehydrogenase [NAD(+)] 1, chloroplastic (DHAPRD, Q9SCX9)

## Metabolites
CDP-DG(18:1(11Z)/20:1(13Z)); CDP-DG(22:1(13Z)/22:1(13Z)); CL(18:1(11Z)/20:1(13Z)/22:1(13Z)/22:1(13Z)); Coenzyme A; Cytidine monophosphate; Cytidine triphosphate; Dihydroxyacetone phosphate; Glycerol 3-phosphate; Hydrogen Ion; LPA(18:1(11Z)/0:0); NAD; NADH; PA(18:1(11Z)/20:1(13Z)); PG(18:1(11Z)/20:1(13Z)); PGP(18:1(11Z)/20:1(13Z)); Paullinoyl-CoA; Phosphate; Pyrophosphate; Water; cis-Vaccenoyl-CoA

## Reactions
1. NADH + Dihydroxyacetone phosphate + Hydrogen Ion => NAD + Glycerol 3-phosphate; catalysed by Glycerol-3-phosphate dehydrogenase [NAD(+)], chloroplastic (DHAPRD)
2. Glycerol 3-phosphate + cis-Vaccenoyl-CoA => Coenzyme A + LPA(18:1(11Z)/0:0); catalysed by glycerol-3-phosphate acyltransferase 1 (GPAT1)
3. Paullinoyl-CoA + LPA(18:1(11Z)/0:0) => Coenzyme A + PA(18:1(11Z)/20:1(13Z)); catalysed by 1-acyl-sn-glycerol-3-phosphate acyltransferase 3 (LPAT3)
4. Transport: PA(18:1(11Z)/20:1(13Z)) [Mitochondrial Outer Membrane] => PA(18:1(11Z)/20:1(13Z)) [Mitochondrial Inner Membrane]
5. PA(18:1(11Z)/20:1(13Z)) + Cytidine triphosphate => CDP-DG(18:1(11Z)/20:1(13Z)) + Pyrophosphate; catalysed by Phosphatidate cytidylyltransferase 1 (CDS1); EC 2.7.7.41
6. CDP-DG(18:1(11Z)/20:1(13Z)) + Glycerol 3-phosphate => Cytidine monophosphate + PGP(18:1(11Z)/20:1(13Z)); catalysed by CDP-diacylglycerol--glycerol-3-phosphate 3-phosphatidyltransferase 1, chloroplastic (PGP1); EC 2.7.8.5
7. Water + PGP(18:1(11Z)/20:1(13Z)) => PG(18:1(11Z)/20:1(13Z)) + Phosphate; catalysed by Putative dual specificity protein phosphatase DSP8 (AT2G35680)
8. CDP-DG(22:1(13Z)/22:1(13Z)) + PG(18:1(11Z)/20:1(13Z)) => Cytidine monophosphate + CL(18:1(11Z)/20:1(13Z)/22:1(13Z)/22:1(13Z)); catalysed by Cardiolipin synthase (CMP-forming), mitochondrial (CLS)

## Linked pathways
Glycolysis via Dihydroxyacetone phosphate

## References
PMID 22409430, PMID 22303259, PMID 9628582, PMID 27862469, PMID 14593172, PMID 12897259, PMID 11130712, PMID 14993207, PMID 9085581, PMID 12068104, PMID 10617197